Glutamate metabolism in Streptococcus mutans U2B
Subsystem of AGORA2 Streptococcus mutans U2B, a genome-scale metabolic model of Streptococcus mutans U2B, version 2.01. It holds 8 reactions and 12 genes.

reaction | equation | compartment | EC | gene rule | PMID
GLUHL: D-Glutamate hydro-lyase (cyclizing) | D-Glutamate <=> 5-Oxo-D-proline + H2O | cytosol | - | WP_002261940.1 or SMU101_RS08975 | -
GLUR: glutamate racemase | D-Glutamate <=> L-glutamate | cytosol | 5.1.1.3 | 857106.3.719.peg | -
ALATA_L: L-Alanine Transaminase | 2-Oxoglutarate + L-alanine <=> L-glutamate + Pyruvate | cytosol | 2.6.1.2 | 857106.3.1626.peg | -
G1PT: ATP:L-glutamate 1-phosphotransferase | ATP + L-glutamate + H+ <=> ADP + L-Glutamyl 1-phosphate | cytosol | - | WP_002262488.1 or SMU101_RS06280 | -
GLNS: Glutamine Synthetase | ATP + L-glutamate + Ammonium => ADP + L-glutamine + H+ + phosphate | cytosol | 6.3.1.2 | 857106.3.650_18.peg | -
GLUOX: L-Glutamate:NADP+ oxidoreductase (transaminating) | 2 L-glutamate + NADP+ <=> 2-Oxoglutarate + L-glutamine + H+ + NADPH | cytosol | 1.4.1.13 | (SMU101_RS06305 or SMU101_RS06300) and unknown gene | -
GLUDy: glutamate dehydrogenase (NADP) | L-glutamate + H2O + NADP+ <=> 2-Oxoglutarate + H+ + NADPH + Ammonium | cytosol | 1.4.1.4 | 857106.3.1442_8.peg | -
GLUSx: glutamate synthase (NADH2) | 2-Oxoglutarate + L-glutamine + H+ + NADH => 2 L-glutamate + NAD+ | cytosol | 1.4.1.13 | 857106.3.648_2.peg or 857106.3.649_1.peg | -